One subsystem of Mycobacterium_SEED_model (GalanVE/MeIA_2025_Bioinformatica), a genome-scale metabolic model of an organism or community that the file does not name: 4 reactions and 6 genes.
The model file names no subsystems; reactions are grouped by the subsystem or pathway that their identifiers have in BiGG, VMH, KEGG or MetaCyc, so a group may be only a fragment of its pathway.

1. rxn07875, EC 1.2.1.-, 1.2.1.86
   H2O + NAD + Geranial ⇌ NADH + 2 H+ + Geranic acid  (cytosol_0)
   Genes: fig|6666666.1447716.peg.346

2. rxn07876, EC 1.2.1.-
   H2O + NAD + (R)-(+)-Citronellal ⇌ NADH + 2 H+ + Citronellate  (cytosol_0)
   Genes: fig|6666666.1447716.peg.346

3. rxn07885, EC 1.2.1.-
   H2O + NAD + (S)-(-)-Citronellal ⇌ NADH + 2 H+ + Citronellate  (cytosol_0)
   Genes: fig|6666666.1447716.peg.346

4. 3-hydroxy-5-methylhex-4-enoyl-CoA:NAD+ oxidoreductase, EC 1.1.1.35
   NAD + 3-Hydroxy-5-methylhex-4-enoyl-CoA ⇌ NADH + H+ + 5-Methyl-3-oxo-4-hexenoyl-CoA  (cytosol_0)
   Genes: fig|6666666.1447716.peg.919 or fig|6666666.1447716.peg.4162 or fig|6666666.1447716.peg.772 or fig|6666666.1447716.peg.770 or fig|6666666.1447716.peg.866

Genes: fig|6666666.1447716.peg.346, fig|6666666.1447716.peg.919, fig|6666666.1447716.peg.4162, fig|6666666.1447716.peg.772, fig|6666666.1447716.peg.770, fig|6666666.1447716.peg.866

Subsystem: Geraniol degradation